# De Novo Triacylglycerol Biosynthesis TG(14:1(9Z)/22:1(13Z)/22:4(7Z,10Z,13Z,16Z)) (SMP0073459, PW074475)

Organism: Bos taurus
Category: Metabolic
Propagated by homology from PW021786

## Summary
A triglyceride (TG, triacylglycerol, TAG, or triacylglyceride) is an ester derived from glycerol and three fatty acids. Triglycerides are the main constituents of body fat in humans and other animals, as well as vegetable fat. They are also present in the blood to enable the bidirectional transference of adipose fat and blood glucose from the liver, and are a major component of human skin oils (Wikipedia). De novo biosynthesis of triglycerides is also known as the phosphatidic acid pathway, and it is mainly associated with the liver and adipose tissue. All membrane-localized enzymes are coloured dark green in the image. First, dihydroxyacetone phosphate (or glycerone phosphate) from glycolysis is used by the cytosolic enzyme glycerol-3-phosphate dehydrogenase [NAD(+)] to synthesize sn-glycerol 3-phosphate. Second, the mitochondrial outer membrane enzyme glycerol-3-phosphate acyltransferase esterifies an acyl-group to the sn-1 position of sn-glycerol 3-phosphate to form 1-acyl-sn-glycerol 3-phosphate (lysophosphatidic acid or LPA). The next three steps are localized to the endoplasmic reticulum membrane. The enzyme 1-acyl-sn-glycerol-3-phosphate acyltransferase converts LPA into phosphatidic acid (1,2-diacyl-sn-glycerol 3-phosphate) by esterifying an acyl-group to the sn-2 position of the glycerol backbone. Next, magnesium-dependent phosphatidate phosphatase catalyzes the conversion of phosphatidic acid into diacylglycerol. Last, the enzyme diacylglycerol O-acyltransferase synthesizes triacylglycerol from diacylglycerol and a fatty acyl-CoA.

## Proteins
Glycerol-3-phosphate dehydrogenase [NAD(+)], cytoplasmic (GPD1, Q5EA88); Dihydroxyacetone phosphate acyltransferase (GNPAT, A4IF87); Lipin 1 (LPIN1, E1BPE8); Diacylglycerol O-acyltransferase 1 (DGAT1, Q8MK44); 1-acyl-sn-glycerol-3-phosphate acyltransferase alpha (AGPAT1, Q95JH2)

## Metabolites
Adrenoyl-CoA; Coenzyme A; DG(14:1(9Z)/22:1(13Z)/0:0); Dihydroxyacetone phosphate; Erucoyl-CoA; Glycerol 3-phosphate; Hydrogen Ion; LPA(14:1(9Z)/0:0); Myristoleoyl-CoA; NAD; NADH; PA(14:1(9Z)/22:1(13Z)); Phosphate; TG(14:1(9Z)/22:1(13Z)/22:4(7Z,10Z,13Z,16Z)); Water

## Steps
1. NADH + Dihydroxyacetone phosphate + Hydrogen Ion => NAD + Glycerol 3-phosphate; catalysed by Glycerol-3-phosphate dehydrogenase [NAD(+)], cytoplasmic (GPD1)
2. Myristoleoyl-CoA + Glycerol 3-phosphate => Coenzyme A + LPA(14:1(9Z)/0:0); catalysed by Dihydroxyacetone phosphate acyltransferase (GNPAT)
3. Transport: LPA(14:1(9Z)/0:0) [Mitochondrial Outer Membrane] => LPA(14:1(9Z)/0:0) [Endoplasmic Reticulum Membrane]
4. LPA(14:1(9Z)/0:0) + Erucoyl-CoA => Coenzyme A + PA(14:1(9Z)/22:1(13Z)); catalysed by 1-acyl-sn-glycerol-3-phosphate acyltransferase alpha (AGPAT1)
5. Water + PA(14:1(9Z)/22:1(13Z)) => DG(14:1(9Z)/22:1(13Z)/0:0) + Phosphate; catalysed by Lipin 1 (LPIN1)
6. DG(14:1(9Z)/22:1(13Z)/0:0) + Adrenoyl-CoA => Coenzyme A + TG(14:1(9Z)/22:1(13Z)/22:4(7Z,10Z,13Z,16Z)); catalysed by Diacylglycerol O-acyltransferase 1 (DGAT1)

## Linked pathways
Glycolysis via Dihydroxyacetone phosphate

## References
PMID 8944226